Metabolic pathways - Bacillus sp. E25 (part 8 of 8)
KEGG pathway baez01100
Organism: Bacillus sp. E25 (Prokaryotes > Bacteria > Bacilli > Bacillus)
The steps and any description are KEGG's general ones. This genome's genes are matched to them by orthology.

Further reactions
* R-S-Cysteinylglycine <=> S-Substituted L-cysteine. R-S-Cysteinylglycine + H2O <=> S-Substituted L-cysteine + Glycine (R04951, EC 3.4.11.1, 3.4.13.-). Catalysed by leucyl aminopeptidase: DPQ26_27580; dipeptidase D: DPQ26_12190.
* Glutathione disulfide <=> Glutathione. Hydrogen peroxide + 2 Glutathione <=> Glutathione disulfide + 2 H2O (R00274, EC 1.11.1.9). Catalysed by glutathione peroxidase: DPQ26_10740.
* L-Fuculose 1-phosphate <=> Glycerone phosphate. L-Fuculose 1-phosphate <=> Glycerone phosphate + (S)-Lactaldehyde (R02262, EC 4.1.2.17). Catalysed by L-fuculose-phosphate aldolase: DPQ26_02230.
* Nitroalkane <=> Nitrite. Ethylnitronate + Oxygen + Reduced FMN <=> Acetaldehyde + Nitrite + FMN + H2O (R00025, EC 1.13.12.16). Catalysed by nitronate monooxygenase: DPQ26_07275, DPQ26_18570.
* Peptide <=> L-Proline. Peptide + H2O <=> L-Proline + Peptide (R00135, EC 3.4.11.5). Catalysed by proline iminopeptidase: DPQ26_11020, DPQ26_11820, DPQ26_26235.
* L-Asparagine <=> L-Aspartate. L-Asparagine + H2O <=> L-Aspartate + Ammonia (R00485, EC 3.5.1.1). Catalysed by L-asparaginase: DPQ26_07885.
* L-Asparagine <=> L-Aspartate. ATP + L-Aspartate + L-Glutamine + H2O <=> AMP + Diphosphate + L-Asparagine + L-Glutamate (R00578, EC 6.3.5.4). Catalysed by asparagine synthase (glutamine-hydrolysing): DPQ26_05595, asnB (DPQ26_06200), asnB (DPQ26_08930), asnB (DPQ26_11185), asnB (DPQ26_13455).
* ITP <=> IDP. ITP + H2O <=> IDP + Orthophosphate (R00719, EC 3.6.1.73). Catalysed by inosine/xanthosine triphosphatase: DPQ26_26395.
* ITP <=> IMP. ITP + H2O <=> IMP + Diphosphate (R00720, EC 3.6.1.66). Catalysed by XTP/dITP diphosphohydrolase: DPQ26_25340.
* ITP <=> IDP. ATP + IDP <=> ADP + ITP (R00722, EC 2.7.4.6). Catalysed by nucleoside-diphosphate kinase: DPQ26_07980.
* Ethanol <=> Acetaldehyde. Ethanol + NAD+ <=> Acetaldehyde + NADH + H+ (R00754, EC 1.1.1.1). Catalysed by acetaldehyde dehydrogenase / alcohol dehydrogenase: DPQ26_18715, DPQ26_24785; alcohol dehydrogenase, propanol-preferring: adhP.
* D-Ribose <=> D-Ribose 5-phosphate. ATP + D-Ribose <=> ADP + D-Ribose 5-phosphate (R01051, EC 2.7.1.15). Catalysed by ribokinase: rbsK (DPQ26_03600).
* ADP-ribose <=> D-Ribose 5-phosphate. ADP-ribose + H2O <=> AMP + D-Ribose 5-phosphate (R01054, EC 3.6.1.13, 3.6.1.-). Catalysed by ADP-ribose diphosphatase: DPQ26_23400.
* Butanal <=> Butanoyl-CoA. Butanal + CoA + NAD+ <=> Butanoyl-CoA + NADH + H+ (R01172, EC 1.2.1.10). Catalysed by acetaldehyde dehydrogenase / alcohol dehydrogenase: DPQ26_18715, DPQ26_24785.
* Butanoylphosphate <=> Butanoyl-CoA. Butanoyl-CoA + Orthophosphate <=> CoA + Butanoylphosphate (R01174, EC 2.3.1.19). Catalysed by phosphate butyryltransferase: DPQ26_23755.
* O-Acetyl-L-homoserine <=> L-Homocysteine. O-Acetyl-L-homoserine + Hydrogen sulfide <=> L-Homocysteine + Acetate (R01287, EC 2.5.1.49). Catalysed by O-acetylhomoserine (thiol)-lyase: DPQ26_30005.
* 2-Oxosuccinamate <=> Oxaloacetate. 2-Oxosuccinamate + H2O <=> Oxaloacetate + Ammonia (R00348, EC 3.5.1.3). Catalysed by omega-amidase: DPQ26_23080.
* Acyl-[acyl-carrier protein] <=> trans-2,3-Dehydroacyl-[acyl-carrier protein]. Acyl-[acyl-carrier protein] + NADP+ <=> trans-2,3-Dehydroacyl-[acyl-carrier protein] + NADPH + H+ (R01404, EC 1.3.1.10). Catalysed by enoyl-[acyl-carrier protein] reductase I: fabI.
* Cob(I)alamin <=> Cobamide coenzyme. ATP + Cob(I)alamin <=> Triphosphate + Cobamide coenzyme (R01492, EC 2.5.1.17). Catalysed by cob(I)alamin adenosyltransferase: DPQ26_07800.
* Deoxycytidine <=> dCMP. dCMP + H2O <=> Deoxycytidine + Orthophosphate (R01664, EC 3.1.3.5). Catalysed by 5'-nucleotidase: DPQ26_23430; 5'-nucleotidase / UDP-sugar diphosphatase: DPQ26_16925.
* Deoxycytidine <=> dCMP. ATP + Deoxycytidine <=> ADP + dCMP (R01666, EC 2.7.1.74). Catalysed by deoxyadenosine/deoxycytidine kinase: DPQ26_00120.
* Butanoylphosphate <=> Butanoic acid. ATP + Butanoic acid <=> ADP + Butanoylphosphate (R01688, EC 2.7.2.7). Catalysed by butyrate kinase: DPQ26_23745.
* (R)-S-Lactoylglutathione <=> (R)-Lactate. (R)-S-Lactoylglutathione + H2O <=> Glutathione + (R)-Lactate (R01736, EC 3.1.2.6). Catalysed by hydroxyacylglutathione hydrolase: DPQ26_24245.
* 2-Keto-D-gluconic acid <=> D-Gluconic acid. D-Gluconic acid + NADP+ <=> 2-Keto-D-gluconic acid + NADPH + H+ (R01739, EC 1.1.1.215). Catalysed by glyoxylate/hydroxypyruvate/2-ketogluconate reductase: DPQ26_27495.
* O-Acetyl-L-homoserine <=> L-Homoserine. Acetyl-CoA + L-Homoserine <=> CoA + O-Acetyl-L-homoserine (R01776, EC 2.3.1.31). Catalysed by homoserine O-acetyltransferase/O-succinyltransferase: DPQ26_26580; homoserine O-succinyltransferase/O-acetyltransferase: DPQ26_30000.
* O-Acetyl-L-homoserine <=> L-Homocysteine. O-Acetyl-L-homoserine + Thiosulfate + Thioredoxin + H+ <=> L-Homocysteine + Sulfite + Thioredoxin disulfide + Acetate (R02026). Catalysed by cystathionine gamma-synthase: DPQ26_24220; O-acetylhomoserine (thiol)-lyase: DPQ26_30005.
* Imidazole-4-acetaldehyde <=> Imidazole-4-acetate. Imidazole-4-acetaldehyde + NAD+ + H2O <=> Imidazole-4-acetate + NADH + H+ (R04065, EC 1.2.1.3). Catalysed by aldehyde dehydrogenase (NAD+): DPQ26_06880, DPQ26_15580, DPQ26_20595.
* (S)-Lactaldehyde <=> Methylglyoxal. (S)-Lactaldehyde + NADP+ <=> Methylglyoxal + NADPH + H+ (R02260, EC 1.1.1.283). Catalysed by methylglyoxal/glyoxal reductase: DPQ26_01450, DPQ26_23415, DPQ26_28320.
* (S)-Lactaldehyde <=> Methylglyoxal. (S)-Lactaldehyde + NAD+ <=> Methylglyoxal + NADH + H+ (R10715, EC 1.1.1.6). Catalysed by glycerol dehydrogenase: DPQ26_14890.
* Nicotinamide-beta-riboside <=> Nicotinamide. Nicotinamide-beta-riboside + Orthophosphate <=> Nicotinamide + alpha-D-Ribose 1-phosphate (R02294, EC 2.4.2.1). Catalysed by purine-nucleoside phosphorylase: DPQ26_23360; purine-nucleoside phosphorylase: deoD.
* Nicotinamide-beta-riboside <=> Nicotinamide D-ribonucleotide. Nicotinamide D-ribonucleotide + H2O <=> Nicotinamide-beta-riboside + Orthophosphate (R02323, EC 3.1.3.5). Catalysed by 5'-nucleotidase: DPQ26_23430; 5'-nucleotidase / UDP-sugar diphosphatase: DPQ26_16925.
* Nicotinamide D-ribonucleotide <=> NAD+. ATP + Nicotinamide D-ribonucleotide <=> Diphosphate + NAD+ (R00137, EC 2.7.7.18). Catalysed by nicotinate-nucleotide adenylyltransferase: DPQ26_24595.
* Deoxycytidine <=> Deoxyuridine. Deoxycytidine + H2O <=> Deoxyuridine + Ammonia (R02485, EC 3.5.4.5). Catalysed by cytidine deaminase: DPQ26_09545, DPQ26_24435.
* Deoxyuridine <=> dUMP. ATP + Deoxyuridine <=> ADP + dUMP (R02099, EC 2.7.1.21). Catalysed by thymidine kinase: DPQ26_29620.
* Deoxyuridine <=> dUMP. dUMP + H2O <=> Deoxyuridine + Orthophosphate (R02102, EC 3.1.3.5). Catalysed by 5'-nucleotidase: DPQ26_23430; 5'-nucleotidase / UDP-sugar diphosphatase: DPQ26_16925.
* Deoxyuridine <=> Uracil. Deoxyuridine + Orthophosphate <=> Uracil + 2-Deoxy-D-ribose 1-phosphate (R02484, EC 2.4.2.2, 2.4.2.1). Catalysed by pyrimidine-nucleoside phosphorylase: DPQ26_09540, DPQ26_23355; purine-nucleoside phosphorylase: DPQ26_23360; purine-nucleoside phosphorylase: deoD.
* (R)-S-Lactoylglutathione <=> Methylglyoxal. (R)-S-Lactoylglutathione <=> Glutathione + Methylglyoxal (R02530, EC 4.4.1.5). Catalysed by lactoylglutathione lyase: DPQ26_10695, DPQ26_16365, DPQ26_17435, DPQ26_19555, DPQ26_29035.
* beta-D-Fructose 6-phosphate <=> alpha-D-Glucose 6-phosphate. alpha-D-Glucose 6-phosphate <=> beta-D-Fructose 6-phosphate (R02740, EC 5.3.1.9). Catalysed by glucose-6-phosphate isomerase: DPQ26_27465.
* 2-Deoxy-D-ribose 1-phosphate <=> 2-Deoxy-D-ribose 5-phosphate (R02749, EC 5.4.2.7). Catalysed by phosphopentomutase: deoB.
* 2-Deoxy-D-ribose 5-phosphate <=> D-Glyceraldehyde 3-phosphate. 2-Deoxy-D-ribose 5-phosphate <=> D-Glyceraldehyde 3-phosphate + Acetaldehyde (R01066, EC 4.1.2.4). Catalysed by deoxyribose-phosphate aldolase: DPQ26_09530.
* 2-Deoxy-D-ribose 5-phosphate <=> Deoxyribose. 2-Deoxy-D-ribose 5-phosphate + ADP <=> Deoxyribose + ATP (R02750, EC 2.7.1.15). Catalysed by ribokinase: rbsK.
* 3-Oxoacyl-[acyl-carrier protein] <=> (3R)-3-Hydroxyacyl-[acyl-carrier protein]. (3R)-3-Hydroxyacyl-[acyl-carrier protein] + NADP+ <=> 3-Oxoacyl-[acyl-carrier protein] + NADPH + H+ (R02767, EC 1.1.1.100). Catalysed by 3-oxoacyl-[acyl-carrier protein] reductase: DPQ26_09340, DPQ26_12280, fabG, DPQ26_19490, DPQ26_21815, DPQ26_26005.
* (3R)-3-Hydroxyacyl-[acyl-carrier protein] <=> trans-2,3-Dehydroacyl-[acyl-carrier protein]. (3R)-3-Hydroxyacyl-[acyl-carrier protein] <=> trans-2,3-Dehydroacyl-[acyl-carrier protein] + H2O (R10208, EC 4.2.1.59). Catalysed by 3-hydroxyacyl-[acyl-carrier-protein] dehydratase: DPQ26_15915, fabZ, DPQ26_29360.
* UDP-N-acetylmuramoyl-L-alanine <=> UDP-N-acetylmuramoyl-L-alanyl-D-glutamate. ATP + UDP-N-acetylmuramoyl-L-alanine + D-Glutamate <=> ADP + Orthophosphate + UDP-N-acetylmuramoyl-L-alanyl-D-glutamate (R02783, EC 6.3.2.9). Catalysed by UDP-N-acetylmuramoylalanine--D-glutamate ligase: DPQ26_22450.
* UDP-N-acetylmuramoyl-L-alanyl-gamma-D-glutamyl-L-lysine <=> UDPMurNAc(oyl-L-Ala-D-gamma-Glu-L-Lys-D-Ala-D-Ala). ATP + UDP-N-acetylmuramoyl-L-alanyl-gamma-D-glutamyl-L-lysine + D-Alanyl-D-alanine <=> ADP + Orthophosphate + UDPMurNAc(oyl-L-Ala-D-gamma-Glu-L-Lys-D-Ala-D-Ala) (R04573, EC 6.3.2.10). Catalysed by UDP-N-acetylmuramoyl-tripeptide--D-alanyl-D-alanine ligase: murF.
* UDPMurNAc(oyl-L-Ala-D-gamma-Glu-L-Lys-D-Ala-D-Ala) <=> MurAc(oyl-L-Ala-D-gamma-Glu-L-Lys-D-Ala-D-Ala)-diphospho-undecaprenol. UDPMurNAc(oyl-L-Ala-D-gamma-Glu-L-Lys-D-Ala-D-Ala) + di-trans,poly-cis-Undecaprenyl phosphate <=> UMP + MurAc(oyl-L-Ala-D-gamma-Glu-L-Lys-D-Ala-D-Ala)-diphospho-undecaprenol (R05629, EC 2.7.8.13). Catalysed by phospho-N-acetylmuramoyl-pentapeptide-transferase: DPQ26_22455.
* MurAc(oyl-L-Ala-D-gamma-Glu-L-Lys-D-Ala-D-Ala)-diphospho-undecaprenol <=> Undecaprenyl-diphospho-N-acetylmuramoyl-(N-acetylglucosamine)-L-alanyl-gamma-D-glutamyl-L-lysyl-D-alanyl-D-alanine. MurAc(oyl-L-Ala-D-gamma-Glu-L-Lys-D-Ala-D-Ala)-diphospho-undecaprenol + UDP-N-acetyl-alpha-D-glucosamine <=> Undecaprenyl-diphospho-N-acetylmuramoyl-(N-acetylglucosamine)-L-alanyl-gamma-D-glutamyl-L-lysyl-D-alanyl-D-alanine + UDP (R05662, EC 2.4.1.227). Catalysed by UDP-N-acetylglucosamine--N-acetylmuramyl-(pentapeptide) pyrophosphoryl-undecaprenol N-acetylglucosamine transferase: DPQ26_21620, murG, DPQ26_24205.
* XTP <=> Xanthosine 5'-phosphate. XTP + H2O <=> Xanthosine 5'-phosphate + Diphosphate (R02720, EC 3.6.1.66). Catalysed by XTP/dITP diphosphohydrolase: DPQ26_25340.
* Pantetheine <=> Pantetheine 4'-phosphate. ATP + Pantetheine <=> ADP + Pantetheine 4'-phosphate (R02971, EC 2.7.1.33). Catalysed by type III pantothenate kinase: DPQ26_00450; type II pantothenate kinase: DPQ26_15920.
* 3-Mercaptolactate <=> Mercaptopyruvate. 3-Mercaptolactate + NAD+ <=> Mercaptopyruvate + NADH + H+ (R03104, EC 1.1.1.27). Catalysed by L-lactate dehydrogenase: DPQ26_09735, DPQ26_18640, DPQ26_27340, DPQ26_27965.
* UDP-N-acetylmuramoyl-L-alanine <=> UDP-N-acetylmuramate. ATP + UDP-N-acetylmuramate + L-Alanine <=> ADP + Orthophosphate + UDP-N-acetylmuramoyl-L-alanine (R03193, EC 6.3.2.8). Catalysed by UDP-N-acetylmuramate--alanine ligase: DPQ26_26355.
* O-Acetyl-L-homoserine <=> L-Cystathionine. O-Acetyl-L-homoserine + L-Cysteine <=> L-Cystathionine + Acetate (R03217, EC 2.5.1.48). Catalysed by cystathionine gamma-synthase: DPQ26_24220.
* 4-Trimethylammoniobutanal <=> 4-Trimethylammoniobutanoate. 4-Trimethylammoniobutanal + NAD+ + H2O <=> 4-Trimethylammoniobutanoate + NADH + H+ (R03283, EC 1.2.1.3). Catalysed by aldehyde dehydrogenase (NAD+): DPQ26_06880, DPQ26_15580, DPQ26_20595.
* 2-Carboxy-2,5-dihydro-5-oxofuran-2-acetate <=> 2-Oxo-2,3-dihydrofuran-5-acetate. 2-Carboxy-2,5-dihydro-5-oxofuran-2-acetate <=> 2-Oxo-2,3-dihydrofuran-5-acetate + CO2 (R03470, EC 4.1.1.44). Catalysed by 4-carboxymuconolactone decarboxylase: DPQ26_09790.
* 2',3'-Cyclic AMP <=> 3'-AMP. 2',3'-Cyclic AMP + H2O <=> 3'-AMP (R03537, EC 3.1.4.16). Catalysed by 2',3'-cyclic-nucleotide 2'-phosphodiesterase / 3'-nucleotidase: DPQ26_15080, DPQ26_21280, DPQ26_23540; 2',3'-cyclic-nucleotide 2'-phosphodiesterase: DPQ26_21770.
* 3'-AMP <=> Adenosine. 3'-AMP + H2O <=> Adenosine + Orthophosphate (R01562, EC 3.1.3.6). Catalysed by 2',3'-cyclic-nucleotide 2'-phosphodiesterase / 3'-nucleotidase: DPQ26_15080, DPQ26_21280, DPQ26_23540.
* 2',3'-Cyclic UMP <=> 3'-UMP. 2',3'-Cyclic UMP + H2O <=> 3'-UMP (R03538, EC 3.1.4.16). Catalysed by 2',3'-cyclic-nucleotide 2'-phosphodiesterase / 3'-nucleotidase: DPQ26_15080, DPQ26_21280, DPQ26_23540; 2',3'-cyclic-nucleotide 2'-phosphodiesterase: DPQ26_21770.
* 3'-UMP <=> Uridine. 3'-UMP + H2O <=> Uridine + Orthophosphate (R01877, EC 3.1.3.6). Catalysed by 2',3'-cyclic-nucleotide 2'-phosphodiesterase / 3'-nucleotidase: DPQ26_15080, DPQ26_21280, DPQ26_23540.
* Cyanate <=> Carbamate. Cyanate + H+ + HCO3- <=> CO2 + Carbamate (R03546, EC 4.2.1.104). Catalysed by cyanate lyase: cynS (DPQ26_28450).
* Carbamate <=> Carbamoyl phosphate. ATP + Carbamate <=> ADP + Carbamoyl phosphate (R01395, EC 2.7.2.2, 6.3.5.5). Catalysed by carbamate kinase: arcC; carbamoyl-phosphate synthase large subunit: DPQ26_22320; carbamoyl-phosphate synthase small subunit: DPQ26_22325.
* D-Allose 6-phosphate <=> D-Allulose 6-phosphate (R09030, EC 5.3.1.6). Catalysed by ribose 5-phosphate isomerase B: rpiB.
* L-Selenocysteine <=> L-Alanine + Hydrogen selenide. L-Selenocysteine + Reduced acceptor <=> Hydrogen selenide + L-Alanine + Acceptor (R03599, EC 4.4.1.16). Catalysed by cysteine desulfurase / selenocysteine lyase: DPQ26_27890.
* Selenophosphoric acid <=> L-Selenocysteinyl-tRNA(Sec). L-Seryl-tRNA(Sec) + Selenophosphoric acid <=> L-Selenocysteinyl-tRNA(Sec) + Orthophosphate (R08219, EC 2.9.1.1). Catalysed by L-seryl-tRNA(Ser) seleniumtransferase: DPQ26_27210.
* 5,6-Dihydroxyindole <=> Indole-5,6-quinone. 2 5,6-Dihydroxyindole + Oxygen <=> 2 Indole-5,6-quinone + 2 H2O (R04884, EC 1.14.18.1). Catalysed by tyrosinase: DPQ26_13380.
* Phylloquinone <=> Phylloquinol. Phylloquinone + NADH + H+ <=> Phylloquinol + NAD+ (R03816, EC 1.6.5.2). Catalysed by NAD(P)H dehydrogenase (quinone): DPQ26_19360, DPQ26_27785.
* Glutaminyl-tRNA <=> L-Glutamyl-tRNA(Gln). Glutaminyl-tRNA + L-Glutamate + Orthophosphate + ADP <=> L-Glutamyl-tRNA(Gln) + L-Glutamine + ATP + H2O (R03905, EC 6.3.5.7). Catalysed by aspartyl-tRNA(Asn)/glutamyl-tRNA(Gln) amidotransferase subunit B: gatB (DPQ26_02095).
* L-Glutamyl-tRNA(Gln) <=> L-Glutamate. ATP + L-Glutamate + tRNA(Gln) <=> AMP + Diphosphate + L-Glutamyl-tRNA(Gln) (R03651, EC 6.1.1.24). Catalysed by nondiscriminating glutamyl-tRNA synthetase: DPQ26_00600.
* 2',3'-Cyclic CMP <=> 3'-CMP. 2',3'-Cyclic CMP + H2O <=> 3'-CMP (R03929, EC 3.1.4.16). Catalysed by 2',3'-cyclic-nucleotide 2'-phosphodiesterase / 3'-nucleotidase: DPQ26_15080, DPQ26_21280, DPQ26_23540; 2',3'-cyclic-nucleotide 2'-phosphodiesterase: DPQ26_21770.
* 3'-CMP <=> Cytidine. 3'-CMP + H2O <=> Cytidine + Orthophosphate (R02370, EC 3.1.3.6). Catalysed by 2',3'-cyclic-nucleotide 2'-phosphodiesterase / 3'-nucleotidase: DPQ26_15080, DPQ26_21280, DPQ26_23540.
* 2-Aminoethylphosphonate <=> Phosphonoacetaldehyde. 2-Aminoethylphosphonate + Pyruvate <=> Phosphonoacetaldehyde + L-Alanine (R04152, EC 2.6.1.37). Catalysed by 2-aminoethylphosphonate-pyruvate transaminase: phnW (DPQ26_07085).
* 2-Methylbut-2-enoyl-CoA <=> (S)-2-Methylbutanoyl-CoA. (S)-2-Methylbutanoyl-CoA + Acceptor <=> 2-Methylbut-2-enoyl-CoA + Reduced acceptor (R03172, EC 1.3.8.1). Catalysed by butyryl-CoA dehydrogenase: DPQ26_29685.
* O-1-Alk-1-enyl-2-acyl-sn-glycero-3-phosphoethanolamine <=> 1-Alkenyl-2-acylglycerol. O-1-Alk-1-enyl-2-acyl-sn-glycero-3-phosphoethanolamine + H2O <=> 1-Alkenyl-2-acylglycerol + Ethanolamine phosphate (R07381, EC 3.1.4.3). Catalysed by phospholipase C: DPQ26_03660.
* 5-Hydroxyindoleacetaldehyde <=> 5-Hydroxyindoleacetate. 5-Hydroxyindoleacetaldehyde + NAD+ + H2O <=> 5-Hydroxyindoleacetate + H+ + NADH (R04903, EC 1.2.1.3). Catalysed by aldehyde dehydrogenase (NAD+): DPQ26_06880, DPQ26_15580, DPQ26_20595.
* L-Selenocysteine <=> L-Selenocystathionine. O-Phosphorylhomoserine + L-Selenocysteine <=> L-Selenocystathionine + Orthophosphate (R04944, EC 2.5.1.48). Catalysed by cystathionine gamma-synthase: DPQ26_24220.
* L-Selenocystathionine <=> Selenohomocysteine. L-Selenocystathionine + H2O <=> Selenohomocysteine + Ammonia + Pyruvate (R04941, EC 4.4.1.13). Catalysed by cysteine-S-conjugate beta-lyase: metC; cysteine-S-conjugate beta-lyase: DPQ26_27510.
* Selenohomocysteine <=> L-Selenomethionine. Selenohomocysteine + 5-Methyltetrahydropteroyltri-L-glutamate <=> L-Selenomethionine + Tetrahydropteroyltri-L-glutamate (R09365, EC 2.1.1.13, 2.1.1.14). Catalysed by 5-methyltetrahydrofolate--homocysteine methyltransferase: metH; 5-methyltetrahydropteroyltriglutamate--homocysteine methyltransferase: DPQ26_22915; methionine synthase / methylenetetrahydrofolate reductase (NADH): DPQ26_24215.
* L-Selenomethionine <=> Methaneselenol. L-Selenomethionine + H2O <=> Methaneselenol + Ammonia + 2-Oxobutanoate (R04770, EC 4.4.1.11). Catalysed by methionine-gamma-lyase: DPQ26_26160.
* L-Selenomethionine <=> Selenomethionyl-tRNA(Met). ATP + L-Selenomethionine + tRNA(Met) <=> AMP + Diphosphate + Selenomethionyl-tRNA(Met) (R04773, EC 6.1.1.10). Catalysed by methionyl-tRNA synthetase: DPQ26_00300, DPQ26_28165.
* L-Selenocysteine <=> L-Selenocystathionine. O-Succinyl-L-homoserine + L-Selenocysteine <=> L-Selenocystathionine + Succinate (R04946, EC 2.5.1.48). Catalysed by cystathionine gamma-synthase: DPQ26_24220.
* 2',3'-Cyclic GMP <=> Guanosine 3'-phosphate. 2',3'-Cyclic GMP + H2O <=> Guanosine 3'-phosphate (R05135, EC 3.1.4.16). Catalysed by 2',3'-cyclic-nucleotide 2'-phosphodiesterase / 3'-nucleotidase: DPQ26_15080, DPQ26_21280, DPQ26_23540; 2',3'-cyclic-nucleotide 2'-phosphodiesterase: DPQ26_21770.
* Guanosine 3'-phosphate <=> Guanosine. Guanosine 3'-phosphate + H2O <=> Guanosine + Orthophosphate (R02148, EC 3.1.3.6). Catalysed by 2',3'-cyclic-nucleotide 2'-phosphodiesterase / 3'-nucleotidase: DPQ26_15080, DPQ26_21280, DPQ26_23540.
* trans-3-Chloroacrylic acid <=> trans-3-Chloroallyl aldehyde. trans-3-Chloroallyl aldehyde + H2O <=> trans-3-Chloroacrylic acid + 2 H+ (R05237, EC 1.2.1.3). Catalysed by aldehyde dehydrogenase (NAD+): DPQ26_06880, DPQ26_15580, DPQ26_20595.
* trans-3-Chloroallyl aldehyde <=> trans-3-Chloro-2-propene-1-ol. trans-3-Chloro-2-propene-1-ol + NAD+ <=> trans-3-Chloroallyl aldehyde + NADH + H+ (R05233, EC 1.1.1.1). Catalysed by acetaldehyde dehydrogenase / alcohol dehydrogenase: DPQ26_18715, DPQ26_24785; alcohol dehydrogenase, propanol-preferring: adhP.
* cis-3-Chloroacrylic acid <=> cis-3-Chloroallyl aldehyde. cis-3-Chloroallyl aldehyde + H2O <=> cis-3-Chloroacrylic acid + 2 H+ (R05238, EC 1.2.1.3). Catalysed by aldehyde dehydrogenase (NAD+): DPQ26_06880, DPQ26_15580, DPQ26_20595.
* cis-3-Chloroallyl aldehyde <=> cis-3-Chloro-2-propene-1-ol. cis-3-Chloro-2-propene-1-ol + NAD+ <=> cis-3-Chloroallyl aldehyde + NADH + H+ (R05234, EC 1.1.1.1). Catalysed by acetaldehyde dehydrogenase / alcohol dehydrogenase: DPQ26_18715, DPQ26_24785; alcohol dehydrogenase, propanol-preferring: adhP.
* Chloroacetic acid <=> Chloroacetaldehyde. Chloroacetaldehyde + NAD+ + H2O <=> Chloroacetic acid + NADH + H+ (R05286, EC 1.2.1.3). Catalysed by aldehyde dehydrogenase (NAD+): DPQ26_06880, DPQ26_15580, DPQ26_20595.
* Chloroacetic acid <=> Glycolate. Chloroacetic acid + H2O <=> Glycolate + Hydrochloric acid (R05287, EC 3.8.1.2). Catalysed by 2-haloacid dehalogenase: DPQ26_19525, DPQ26_30010.
* 4-Chlorocatechol <=> 5-Chloro-2-hydroxymuconic semialdehyde. 4-Chlorocatechol + Oxygen <=> 5-Chloro-2-hydroxymuconic semialdehyde (R05406, EC 1.13.11.2). Catalysed by catechol 2,3-dioxygenase: DPQ26_20490, DPQ26_24725.
* (R)-Lipoate <=> Lipoyl-AMP. ATP + (R)-Lipoate <=> Diphosphate + Lipoyl-AMP (R07770, EC 6.3.1.20). Catalysed by lipoate---protein ligase: DPQ26_05875.
* 1D-chiro-Inositol <=> 1-Keto-D-chiro-inositol. 1D-chiro-Inositol + NAD+ <=> 1-Keto-D-chiro-inositol + NADH + H+ (R09951, EC 1.1.1.369). Catalysed by myo-inositol 2-dehydrogenase / D-chiro-inositol 1-dehydrogenase: iolG.
* Maltose 6'-phosphate <=> Maltose. Maltose 6'-phosphate + H2O <=> Maltose + Orthophosphate (R10486, EC 3.1.3.90). Catalysed by maltose 6'-phosphate phosphatase: DPQ26_02405.
* Propane-1,2-diol <=> Hydroxyacetone. Propane-1,2-diol + NAD+ <=> Hydroxyacetone + NADH + H+ (R10717, EC 1.1.1.6). Catalysed by glycerol dehydrogenase: DPQ26_14890.
* (S)-2-Aminobutanoate <=> 2-Oxobutanoate. (S)-2-Aminobutanoate + 2-Oxoglutarate <=> 2-Oxobutanoate + L-Glutamate (R10991, EC 2.6.1.42). Catalysed by branched-chain amino acid aminotransferase: ilvE, DPQ26_09345.
* (R)-Lipoate <=> Enzyme N6-(lipoyl)lysine. ATP + (R)-Lipoate + [Lipoyl-carrier protein]-L-lysine <=> Protein N6-(lipoyl)lysine + AMP + Diphosphate (R11143, EC 6.3.1.20). Catalysed by lipoate---protein ligase: DPQ26_05875.
* Isomaltose <=> D-Glucose. Isomaltose + H2O <=> alpha-D-Glucose + D-Glucose (R01718, EC 3.2.1.10). Catalysed by oligo-1,6-glucosidase: DPQ26_22975.
* Acyl-[acyl-carrier protein] <=> Acyl phosphate. Acyl-[acyl-carrier protein] + Orthophosphate <=> Acyl phosphate + Acyl-carrier protein (R12240, EC 2.3.1.274). Catalysed by phosphate acyltransferase: plsX (DPQ26_22150).
* (R)-Lipoate <=> Lipoylprotein. ATP + (R)-Lipoate + Glycine cleavage system H <=> Lipoylprotein + AMP + Diphosphate (R12433, EC 6.3.1.20). Catalysed by lipoate---protein ligase: DPQ26_05875.
* Dihydrolipoate <=> Dihydrolipoyl-AMP. ATP + Dihydrolipoate <=> Dihydrolipoyl-AMP + Diphosphate (R12434). Catalysed by lipoate---protein ligase: DPQ26_05875.
* Acyl-[acyl-carrier protein] + Malonyl-[acyl-carrier protein] <=> 3-Oxoacyl-[acyl-carrier protein] + CO2 + Acyl-carrier protein (R02768, EC 2.3.1.179). Catalysed by 3-oxoacyl-[acyl-carrier-protein] synthase II: fabF, DPQ26_18440.

Other genes on the map
* atpF (DPQ26_29515): (GenBank) ATP synthase F0 subunit [K02109]
* DPQ26_29505: ATP synthase subunit alpha [K02111; EC 7.1.2.2, 7.2.2.1]
* atpD (DPQ26_29495): (GenBank) F0F1 ATP synthase subunit beta [K02112; EC 7.1.2.2, 7.2.2.1]
* DPQ26_29510: ATP synthase subunit delta [K02113]
* DPQ26_29490: ATP synthase epsilon chain [K02114]
* DPQ26_29500: ATP synthase subunit gamma [K02115]
* ctaD (DPQ26_22605): (GenBank) cytochrome c oxidase subunit I [K02274; EC 7.1.1.9]
* coxB (DPQ26_22610): (GenBank) cytochrome c oxidase subunit II [K02275; EC 7.1.1.9]
* DPQ26_22600: cytochrome (ubi)quinol oxidase subunit III [K02276; EC 7.1.1.9]
* ctaF (DPQ26_22595): (GenBank) cytochrome c oxidase subunit IVB [K02277; EC 7.1.1.9]
* DPQ26_23180: glucosamine-6-phosphate deaminase [K02564; EC 3.5.99.6]
* DPQ26_27600: NAD(P)/FAD-dependent oxidoreductase [K03885; EC 1.6.5.9]
* DPQ26_28340: NAD(P)/FAD-dependent oxidoreductase [K03885; EC 1.6.5.9]
* DPQ26_08020: ubiquinol-cytochrome c reductase iron-sulfur subunit [K03886; EC 7.1.1.8]
* DPQ26_08025: cytochrome b6 [K03887; EC 7.1.1.8]
* DPQ26_08155: PBP1A family penicillin-binding protein [K05366; EC 2.4.99.28, 3.4.16.4]
* DPQ26_11575: PBP1A family penicillin-binding protein [K05366; EC 2.4.99.28, 3.4.16.4]
* DPQ26_13550: PBP1A family penicillin-binding protein [K05366; EC 2.4.99.28, 3.4.16.4]
* DPQ26_00090: D-alanyl-D-alanine carboxypeptidase [K07258; EC 3.4.16.4]
* DPQ26_06840: D-alanyl-D-alanine carboxypeptidase [K07258; EC 3.4.16.4]
* DPQ26_07755: D-alanyl-D-alanine carboxypeptidase [K07258; EC 3.4.16.4]
* DPQ26_09870: D-alanyl-D-alanine carboxypeptidase [K07258; EC 3.4.16.4]
* DPQ26_12235: D-alanyl-D-alanine carboxypeptidase [K07258; EC 3.4.16.4]
* DPQ26_14025: D-alanyl-D-alanine carboxypeptidase [K07258; EC 3.4.16.4]
* DPQ26_23300: D-alanyl-D-alanine carboxypeptidase [K07258; EC 3.4.16.4]
* DPQ26_28025: D-alanyl-D-alanine carboxypeptidase [K07258; EC 3.4.16.4]
* DPQ26_29915: D-alanyl-D-alanine carboxypeptidase [K07258; EC 3.4.16.4]
* DPQ26_10410: D-alanyl-D-alanine carboxypeptidase family protein [K07260; EC 3.4.17.14]
* DPQ26_13355: D-alanyl-D-alanine carboxypeptidase family protein [K07260; EC 3.4.17.14]
* DPQ26_19300: D-alanyl-D-alanine carboxypeptidase family protein [K07260; EC 3.4.17.14]
* DPQ26_20445: D-alanyl-D-alanine carboxypeptidase family protein [K07260; EC 3.4.17.14]
* DPQ26_25450: D-alanyl-D-alanine carboxypeptidase family protein [K07260; EC 3.4.17.14]
* DPQ26_27220: D-Ala-D-Ala carboxypeptidase VanY [K07260; EC 3.4.17.14]
* DPQ26_22470: penicillin-binding protein [K08724]
* DPQ26_05790: PBP1A family penicillin-binding protein [K12555; EC 2.4.99.28, 3.4.16.4]
* DPQ26_07685: PBP1A family penicillin-binding protein [K12555; EC 2.4.99.28, 3.4.16.4]
* DPQ26_01335: DoxX family protein [K16937; EC 1.8.5.2]
* DPQ26_24680: DoxX family protein [K16937; EC 1.8.5.2]
* DPQ26_29845: PBP1A family penicillin-binding protein [K21464; EC 2.4.99.28, 3.4.16.4]
* DPQ26_13125: penicillin-binding protein 2 [K21465]
* DPQ26_13915: penicillin-binding protein 2 [K21465]
* DPQ26_14425: penicillin-binding protein 2 [K21465]
* DPQ26_16780: penicillin-binding protein 2 [K21465]
* DPQ26_24305: penicillin-binding protein 2 [K21465]
* DPQ26_10020: petrobactin biosynthesis protein AsbD [K24111]

Modules complete in this genome
* Lysine biosynthesis, DAP aminotransferase pathway, aspartate => lysine (M00527)
* Valine/isoleucine biosynthesis, pyruvate => valine / 2-oxobutanoate => isoleucine (M00019)
* Cysteine biosynthesis, serine => cysteine (M00021)
* Shikimate pathway, phosphoenolpyruvate + erythrose-4P => chorismate (M00022)
* Tryptophan biosynthesis, chorismate => tryptophan (M00023)
* Riboflavin biosynthesis, plants and bacteria, GTP => riboflavin/FMN/FAD (M00125)
* Tetrahydrofolate biosynthesis, GTP => THF (M00126)
* C10-C20 isoprenoid biosynthesis, bacteria (M00364)
* Histidine biosynthesis, PRPP => histidine (M00026)
* Ornithine biosynthesis, glutamate => ornithine (M00028)
* De novo purine biosynthesis, PRPP + glutamine => IMP (M00048)
* Adenine ribonucleotide biosynthesis, IMP => ADP,ATP (M00049)
* Guanine ribonucleotide biosynthesis, IMP => GDP,GTP (M00050)
* Pyrimidine ribonucleotide biosynthesis, UMP => UDP/UTP,CDP/CTP (M00052)
* Deoxyribonucleotide biosynthesis, ADP/GDP/CDP/UDP => dATP/dGTP/dCTP/dUTP (M00053)
* Methionine salvage pathway (M00034)
* beta-Oxidation, acyl-CoA synthesis (M00086)
* Polyamine biosynthesis, arginine => agmatine => putrescine => spermidine (M00133)
* C1-unit interconversion, prokaryotes (M00140)
* Histidine degradation, histidine => N-formiminoglutamate => glutamate (M00045)
* Citrate cycle, first carbon oxidation, oxaloacetate => 2-oxoglutarate (M00010)
* Citrate cycle, second carbon oxidation, 2-oxoglutarate => oxaloacetate (M00011)
* Glyoxylate cycle (M00012)
* Glycolysis, core module involving three-carbon compounds (M00002)
* Gluconeogenesis, oxaloacetate => fructose-6P (M00003)
* Pentose phosphate pathway (Pentose phosphate cycle) (M00004)
* PRPP biosynthesis, ribose-5P => PRPP (M00005)
* Pentose phosphate pathway, oxidative phase, glucose-6P => ribulose-5P (M00006)
* Glycolysis (Embden-Meyerhof pathway), glucose => pyruvate (M00001)
* NAD biosynthesis, aspartate => quinolinate => NAD (M00115)
* Menaquinone biosynthesis, chorismate (+ polyprenyl-PP) => menaquinol (M00116)
* Pantothenate biosynthesis, valine/L-aspartate => pantothenate (M00119)
* Lysine biosynthesis, acetyl-DAP pathway, aspartate => lysine (M00525)
* Pentose phosphate pathway, non-oxidative phase, fructose-6P => ribose-5P (M00007)
* Citrate cycle (TCA cycle, Krebs cycle) (M00009)
* Proline biosynthesis, glutamate => proline (M00015)
* Methionine biosynthesis, aspartate => homoserine => methionine (M00017)
* Threonine biosynthesis, aspartate => homoserine => threonine (M00018)
* Coenzyme A biosynthesis, pantothenate => CoA (M00120)
* Biotin biosynthesis, pimeloyl-ACP/CoA => biotin (M00123)
* C5 isoprenoid biosynthesis, non-mevalonate pathway (M00096)
* Cytochrome bc1 complex respiratory unit (M00151)
* Cytochrome c oxidase, prokaryotes (M00155)
* UDP-Glc biosynthesis, Glc => UDP-Glc (M00549)
* Glycine cleavage system (M00621)
* Cytochrome aa3-600 menaquinol oxidase (M00416)
* Isoleucine biosynthesis, threonine => 2-oxobutanoate => isoleucine (M00570)
* Pimeloyl-ACP biosynthesis, BioC-BioH pathway, malonyl-ACP => pimeloyl-ACP (M00572)
* F-type ATPase, prokaryotes and chloroplasts (M00157)
* Phosphate acetyltransferase-acetate kinase pathway, acetyl-CoA => acetate (M00579)
* Leucine biosynthesis, 2-oxoisovalerate => 2-oxoisocaproate (M00432)
* Fatty acid biosynthesis, initiation (M00082)
* Fatty acid biosynthesis, elongation (M00083)
* Pyruvate oxidation, pyruvate => acetyl-CoA (M00307)
* Cysteine biosynthesis, methionine => cysteine (M00609)
* Phosphatidylethanolamine (PE) biosynthesis, PA => PS => PE (M00093)
* Arginine biosynthesis, ornithine => arginine (M00844)
* Siroheme biosynthesis, glutamyl-tRNA => siroheme (M00846)
* dTDP-L-Rha biosynthesis, Glc-1P => dTDP-L-Rha (M00793)
* Glycogen biosynthesis, glucose-1P => glycogen/starch (M00854)
* Lipoic acid biosynthesis, animals and bacteria, octanoyl-ACP => dihydrolipoyl-H => dihydrolipoyl-E2 (M00883)
* Molybdenum cofactor biosynthesis, GTP => molybdenum cofactor (M00880)
* UDP-L-FucNAc biosynthesis, UDP-GlcNAc => UDP-L-FucNAc (M00923)
* Proline degradation, proline => glutamate (M00970)
* Proline metabolism (M00972)
* Heme biosynthesis, bacteria, glutamyl-tRNA => coproporphyrin III => heme (M00926)
* UDP-GlcNAc biosynthesis, prokaryotes, Fru-6P => UDP-GlcNAc (M00909)
* Pyridoxal phosphate biosynthesis, R5P + glyceraldehyde-3P + glutamine => pyridoxal-P (M00916)
* Thiamine salvage pathway, HMP/HET => TMP (M00899)
* UDP-MurNAc biosynthesis, Fru-6P => UDP-MurNAc (M00995)
* PreQ1 biosynthesis, GTP => 7-Aminomethyl-7-deazaguanine (M00988)
* UDP-QuiNAc biosynthesis, UDP-GlcNAc => UDP-QuiNAc (M01009)
* Petrobactin biosynthesis, spermidine => petrobactin (M01060)
* Methylcitrate cycle (M00982)
* GDP-Man biosynthesis, Fru-6P => GDP-Man (M01000)
* UDP-XylNAc biosynthesis, UDP-GlcNAc => UDP-XylNAc (M01005)
